One subsystem of Gut microbiome atlas model msp_0184, a genome-scale metabolic model of Culturomica massiliensis (metagenomic species pangenome msp_0184): 4 reactions.
The model file names no subsystems; reactions are grouped by the subsystem or pathway that their identifiers have in BiGG, VMH, KEGG or MetaCyc, so a group may be only a fragment of its pathway.

1. L-Glutamate racemase, EC 5.1.1.3
   L-Glutamate ⇌ D-Glutamate  (cytosol)

2. UDP-N-acetylmuramoyl-L-alanine:D-glutamate ligase(ADP-forming), EC 6.3.2.9
   ATP + D-Glutamate + UDP-N-acetylmuramoyl-L-alanine → ADP + Phosphate + H+ + UDP-N-acetylmuramoyl-L-alanyl-D-glutamate  (cytosol)

3. D-Glutamine amidohydrolase, EC 3.5.1.2, 3.5.1.35, 3.5.1.38
   H2O + D-Glutamine → NH3 + D-Glutamate  (cytosol)

4. UDP-N-acetylmuramate:L-alanine ligase (ADP-forming), EC 6.3.2.8
   ATP + L-Alanine + UDP-MurNAc → ADP + Phosphate + H+ + UDP-N-acetylmuramoyl-L-alanine  (cytosol)

Subsystem: D-Glutamine and D-glutamate metabolism